AGORA2 Salmonella enterica subsp enterica serovar Bareilly str 07 0873: Reactions with no subsystem
Organism: Salmonella enterica subsp enterica serovar Bareilly str 07 0873
32 reactions and 22 genes.

reaction | equation | compartment | EC | gene rule | PMID
ATPS4pp: ATP synthase (four protons for one ATP), periplasmatic | ADP [cytosol] + 4 proton [periplasm] + hydrogenphosphate [cytosol] -> ATP [cytosol] + Water [cytosol] + 3 proton [cytosol] | several | - | - | -
CYTBDpp: cytochrome oxidase bd (ubiquinol-8: 2 protons), periplasmatic | 2 proton [cytosol] + 0.5 O2 [cytosol] + Ubiquinol-8 [cytosol] -> Water [cytosol] + 2 proton [periplasm] + Ubiquinone-8 [cytosol] | several | - | - | -
FDH2pp: formate dehydrogenase (quinone-8: 2 protons), periplasmatic | Formate [cytosol] + 3 proton [cytosol] + Ubiquinone-8 [cytosol] -> Carbon dioxide [cytosol] + 2 proton [periplasm] + Ubiquinol-8 [cytosol] | several | - | - | -
FE2DH: Fe2 NAD oxidoreductase | 2 Fe2+ + proton + Nicotinamide adenine dinucleotide <-> 2 Fe3+ + Nicotinamide adenine dinucleotide - reduced | cytosol | - | L091_RS0106290 | -
bio1 | 0.0079397 10-Formyltetrahydrofolate + 0.0079397 2-Demethylmenaquinone 8 + 0.0079397 5-Methyltetrahydrofolate + 0.0079397 acyl carrier protein + 0.0018061 Peptidoglycan polymer (n subunits) + 0.0079397 Adenosylcobalamin + 0.26756 L-alanine + 0.0079397 S-Adenosyl-L-methionine + 0.1934 L-arginine + 0.14833 L-asparagine + 0.14833 L-aspartate + 41.2914 ATP + 0.0079397 calcium(2+) + 0.0079397 Chloride + 0.0085871 cardiolipin (tetraoctadecanoyl, n-C18:0) + 0.0085871 cardiolipin (14-methyl-hexadecanoyl, anteiso-C17) + 0.0085871 cardiolipin (15-methyl-hexadecanoyl, iso-C17) + 0.0079397 Coenzyme A + 0.0079397 Co2+ + 0.025039 core oligosaccharide lipid A + 0.026124 CTP + 0.0079397 Cu2+ + 0.056954 L-cysteine + 0.012899 dATP + 0.013974 dCTP + 0.013974 dGTP + DNA replication + 0.012899 dTTP + 0.0079397 Flavin adenine dinucleotide oxidized + 0.0079397 Fe2+ + 0.0079397 Fe3+ + 0.261 L-glutamine + 0.261 L-glutamate + 0.40933 Glycine + 0.0079397 Reduced glutathione + 0.042403 GTP + 41.257 proton + 0.081948 L-histidine + 0.27043 L-isoleucine + 0.0079397 potassium + 0.02504 KDO(2)-lipid IV(A) with laurate + 0.34746 L-leucine + 0.3237 L-lysine + 0.1135 L-methionine + 0.0079397 magnesium + 0.0079397 Mn2+ + 0.0079397 Menaquinone 8 + 0.0079397 Nicotinamide adenine dinucleotide + 0.0079397 Nicotinamide adenine dinucleotide phosphate + 0.0085871 phosphatidylethanolamine (dioctadecanoyl, n-C18:0) + 0.0085871 Phosphatidylethanolamine (14-methyl-hexadecanoyl, anteiso-C17) + 0.0085871 Phosphatidylethanolamine (15-methyl-hexadecanoyl, iso-C17) + 0.0085871 Phosphatidylglycerol (dioctadecanoyl, n-C18:0) + 0.0085871 Phosphatidylglycerol (14-methyl-hexadecanoyl, anteiso-C17) + 0.0085871 Phosphatidylglycerol (15-methyl-hexadecanoyl, iso-C17) + 0.17619 L-phenylalanine + 0.0079397 Protoheme + 0.16103 L-proline + Protein biosynthesis + 0.0079397 Putrescine + 0.0079397 Pyridoxal 5-phosphate + 0.0079397 Ubiquinone-8 + 0.0079397 Riboflavin + RNA transcription + 0.21675 L-serine + 0.0079397 Siroheme + 0.0079397 sulfate + 0.0079397 Spermidine + 0.0079397 5,6,7,8-Tetrahydrofolate + 0.0079397 Thiamine diphosphate + 0.18684 L-threonine + 0.054496 L-tryptophan + 0.11104 L-tyrosine + 0.0018061 Undecaprenyl diphosphate + 0.028225 UTP + 0.30772 L-valine + 0.0079397 Zinc -> 0.0072242 Peptidoglycan polymer (n-1 subunits) + 41.257 ADP + 0.0079397 apoprotein + Produced biomass + 0.0079397 Cobinamide + 0.0079397 5,6-Dimethylbenzimidazole + 45.354 Water + 41.2491 hydrogenphosphate + 0.18489 Diphosphate | cytosol | - | - | -
FLVRx: flavin reductase (NAD) | proton + Nicotinamide adenine dinucleotide - reduced + Riboflavin -> Nicotinamide adenine dinucleotide + Reduced riboflavin | cytosol | 1.5.1.36, 1.5.1.41 | L091_RS0118775 | -
FRDO: frdo | Reduced ferredoxin + Nicotinamide adenine dinucleotide phosphate -> Oxidized ferredoxin + proton + Nicotinamide adenine dinucleotide phosphate - reduced | cytosol | 1.18.1.2 | WP_023239259.1 or L091_RS0118170 | -
HYD1pp: hydrogenase (ubiquinone-8: 2 protons), periplasmatic | Hydrogen [cytosol] + 2 proton [cytosol] + Ubiquinone-8 [cytosol] -> 2 proton [periplasm] + Ubiquinol-8 [cytosol] | several | - | - | -
NADH5: NADH dehydrogenase (ubiquinone-8 ) | proton + Nicotinamide adenine dinucleotide - reduced + Ubiquinone-8 -> Nicotinamide adenine dinucleotide + Ubiquinol-8 | cytosol | 1.6.5.3 | WP_000211053.1 or L091_RS0102265 | -
NADH6pp: NADH dehydrogenase (ubiquinone-8 & 3.5 protons), periplasmatic | 4.5 proton [cytosol] + Nicotinamide adenine dinucleotide - reduced [cytosol] + Ubiquinone-8 [cytosol] -> 3.5 proton [periplasm] + Nicotinamide adenine dinucleotide [cytosol] + Ubiquinol-8 [cytosol] | several | - | - | -
NO3R1pp: Nitrate reductase (Ubiquinol-8), periplasmatic | 2 proton [cytosol] + Nitrate [cytosol] + Ubiquinol-8 [cytosol] -> Water [cytosol] + 2 proton [periplasm] + Nitrite [cytosol] + Ubiquinone-8 [cytosol] | several | - | - | -
NTRIR5: Cytochrome c nitrite reductase | 6 Ferricytochrome c + 2 Water + Ammonium <-> 6 Ferrocytochrome C + 8 proton + Nitrite | cytosol | 1.7.2.2 | L091_RS0101665 | -
NO3rPuqpp: Respiratory nitrate reductase, periplasmic (Ubiquinol), periplasmatic | Nitrate [periplasm] + Ubiquinol-8 [cytosol] -> Water [periplasm] + Nitrite [periplasm] + Ubiquinone-8 [cytosol] | several | - | - | -
NO2rPmqpp: Ammonia-forming cytochrome c nitrite reductase, periplasmic (Menaquinol), periplasmatic | 2 proton [periplasm] + 3 Menaquinol 8 [cytosol] + Nitrite [periplasm] -> 2 Water [periplasm] + 3 Menaquinone 8 [cytosol] + Ammonium [periplasm] | several | - | - | -
HYD2pp: Hydrogenase (menaquinone8: 2 protons), periplasmatic | Hydrogen [cytosol] + 2 proton [cytosol] + Menaquinone 8 [cytosol] -> 2 proton [periplasm] + Menaquinol 8 [cytosol] | several | - | - | -
CYOmqpp: Cytochrome oxidase, proton pump (Menaquinol), periplasmatic | 4 proton [cytosol] + Menaquinol 8 [cytosol] + 0.5 O2 [cytosol] -> Water [cytosol] + 4 proton [periplasm] + Menaquinone 8 [cytosol] | several | - | - | -
NADH10: NADH dehydrogenase (menaquinone-8 & 0 protons) | proton + Menaquinone 8 + Nicotinamide adenine dinucleotide - reduced -> Menaquinol 8 + Nicotinamide adenine dinucleotide | cytosol | 1.6.5.3 | L091_RS0102265 or WP_000211053.1 | -
CYTBD2pp: cytochrome oxidase bd (menaquinol-8: 2 protons), periplasmatic | 2 proton [cytosol] + Menaquinol 8 [cytosol] + 0.5 O2 [cytosol] -> Water [cytosol] + 2 proton [periplasm] + Menaquinone 8 [cytosol] | several | - | - | -
DMSOR1: Dimethyl sulfoxide reductase (Menaquinol 8) | Dimethyl sulfoxide + Menaquinol 8 -> Dimethyl sulfide + Water + Menaquinone 8 | cytosol | 1.8.5.3 | (L091_RS0101505 or L091_RS0117120) and (L091_RS0120100 or L091_RS0120130 or L091_RS0117125 or L091_RS0101510) and (L091_RS0116325 or L091_RS0101500 or L091_RS0117115) | -
DMSORmqpp: Dimethyl sulfoxide reductase (Menaquinol), periplasmatic | Dimethyl sulfoxide [periplasm] + Menaquinol 8 [cytosol] -> Dimethyl sulfide [periplasm] + Water [periplasm] + Menaquinone 8 [cytosol] | several | - | - | -
NO3R2pp: Nitrate reductase (Menaquinol-8), periplasmatic | 2 proton [cytosol] + Menaquinol 8 [cytosol] + Nitrate [cytosol] -> Water [cytosol] + 2 proton [periplasm] + Menaquinone 8 [cytosol] + Nitrite [cytosol] | several | - | - | -
NO3rPmqpp: Respiratory nitrate reductase, periplasmic (Menaquinol), periplasmatic | Menaquinol 8 [cytosol] + Nitrate [periplasm] -> Water [periplasm] + Menaquinone 8 [cytosol] + Nitrite [periplasm] | several | - | - | -
NO2rPuqpp: Ammonia-forming cytochrome c nitrite reductase, periplasmic (Ubiquinol), periplasmatic | 2 proton [periplasm] + Nitrite [periplasm] + 3 Ubiquinol-8 [cytosol] -> 2 Water [periplasm] + Ammonium [periplasm] + 3 Ubiquinone-8 [cytosol] | several | - | - | -
TMAOR1: Trimethylamine N-oxide reductase (menaquinol 8) | proton + Menaquinol 8 + Trimethylamine N-oxide -> Water + Menaquinone 8 + trimethylamine | cytosol | 1.6.6.9 | (L091_RS0101505 or L091_RS0117120) and (L091_RS0101510 or L091_RS0120130 or L091_RS0120100 or L091_RS0117125) and (L091_RS0117115 or L091_RS0101500 or L091_RS0116325) | -
TMAOR1epp: Trimethylamine N-oxide reductase menaquinol 8 (extracellular) irreversible, periplasmatic | proton [periplasm] + Menaquinol 8 [cytosol] + Trimethylamine N-oxide [periplasm] -> Water [periplasm] + Menaquinone 8 [cytosol] + trimethylamine [periplasm] | several | - | - | -
TMAOR2epp: Trimethylamine N-oxide reductase demethylmenaquinol 8 (extracellular), periplasmatic | 2-Demethylmenaquinol 8 [cytosol] + proton [periplasm] + Trimethylamine N-oxide [periplasm] <-> 2-Demethylmenaquinone 8 [cytosol] + Water [periplasm] + trimethylamine [periplasm] | several | - | - | -
HYD3: Hydrogenase (Demethylmenaquinone-8: 2 protons) | 2-Demethylmenaquinone 8 + Hydrogen -> 2-Demethylmenaquinol 8 | cytosol | 1.12.99.6 | (L091_RS0122815 or L091_RS0120360) and (L091_RS0122830 or L091_RS0120355 or L091_RS0112655) | -
DMSOR2: Dimethyl sulfoxide reductase (Demethylmenaquinol 8) | 2-Demethylmenaquinol 8 + Dimethyl sulfoxide -> 2-Demethylmenaquinone 8 + Dimethyl sulfide + Water | cytosol | 1.8.5.3 | (L091_RS0116325 or L091_RS0101500 or L091_RS0117115) and (L091_RS0101505 or L091_RS0117120) and (L091_RS0120100 or L091_RS0120130 or L091_RS0117125 or L091_RS0101510) | -
NADH9: NADH dehydrogenase (demethylmenaquinone-8 & 0 protons) | 2-Demethylmenaquinone 8 + proton + Nicotinamide adenine dinucleotide - reduced -> 2-Demethylmenaquinol 8 + Nicotinamide adenine dinucleotide | cytosol | 1.6.5.3 | WP_000211053.1 or L091_RS0102265 | -
DMSORdmqpp: Dimethyl sulfoxide reductase (2-demethylmenaquinone), periplasmatic | 2-Demethylmenaquinol 8 [cytosol] + Dimethyl sulfoxide [periplasm] -> 2-Demethylmenaquinone 8 [cytosol] + Dimethyl sulfide [periplasm] + Water [periplasm] | several | - | - | -
TMAOR2: Trimethylamine N-oxide reductase (demethylmenaquinol 8) | 2-Demethylmenaquinol 8 + proton + Trimethylamine N-oxide -> 2-Demethylmenaquinone 8 + Water + trimethylamine | cytosol | 1.6.6.9 | (L091_RS0116325 or L091_RS0117115 or L091_RS0101500) and (L091_RS0117120 or L091_RS0101505) and (L091_RS0101510 or L091_RS0120130 or L091_RS0120100 or L091_RS0117125) | -
SNG3PQOR: sn-glycerol 3-phosphate:quinone oxidoreductase | Glycerol 3-phosphate + Chinone <-> Dihydroxyacetone phosphate + Hydroquinone | cytosol | - | WP_000448177.1 | -